One subsystem of SRR9219910.asm1 (Gibbons-Lab/2021_microbiome_course_data), a genome-scale metabolic model of an organism or community that the file does not name: 5 reactions and 8 genes.
The model file names no subsystems; reactions are grouped by the subsystem or pathway that their identifiers have in BiGG, VMH, KEGG or MetaCyc, so a group may be only a fragment of its pathway.

1. L-Tryptophan decarboxy-lyase, EC 4.1.1.28
   H+ + L-Tryptophan => CO2 + Tryptamine cytosol  (cytosol)

2. Tryptamine:oxygen oxidoreductase(deaminating)(flavin-containing), EC 1.4.3.21, 1.4.3.22, 1.4.3.4, 1.4.3.5, 1.4.3.6, 1.5.3.17
   H2O + O2 + Tryptamine cytosol => Hydrogen peroxide + Indole 3 acetaldehyde + Ammonium  (cytosol)
   Genes: k141_186_12

3. Aldehyde dehydrogenase (indole-3-acetaldehyde, NAD), EC 1.2.1.3
   H2O + Indole 3 acetaldehyde + Nicotinamide adenine dinucleotide => 2 H+ + Indole 3 acetate + Nicotinamide adenine dinucleotide - reduced  (cytosol)
   Genes: k141_172_6 or k141_206_51

4. ODH2E
   2 Oxoadipate + Coenzyme A + Nicotinamide adenine dinucleotide => CO2 + Glutaryl-CoA mitochondria + Nicotinamide adenine dinucleotide - reduced  (cytosol)
   Genes: k141_125_24

5. Tryptophan transaminase, EC 2.6.1.27
   2-Oxoglutarate + L-Tryptophan <=> L-Glutamate + Indolepyruvate  (cytosol)
   Genes: k141_160_20 or k141_195_47 or k141_42_21 or k141_42_93

Genes: k141_172_6, k141_206_51, k141_125_24, k141_160_20, k141_195_47, k141_42_21, k141_42_93, k141_186_12

Subsystem: Tryptophan metabolism